One subsystem of iMM904 (hongzhonglu/Unified_Yeast_GEMs_Database), a genome-scale metabolic model of Saccharomyces cerevisiae S288C: 7 reactions and 16 genes.

1. Dolichol kinase, EC 2.7.1.108
   CTP + Dolichol -> CDP + Dolichol phosphate + H  (cytosol)
   Genes: SEC59

2. Dolichyl phosphate D mannosyltransferase, EC 2.4.1.83
   Dolichol phosphate [cytosol] + GDP D mannose [cytosol] -> GDP [cytosol] + Dolichyl phosphate D mannose [endoplasmic_Reticulum]
   Genes: DPM1

3. Dolichyl phosphate mannose protein mannosyltransferase endoplasmic reticular, EC 2.4.1.109
   Dolichyl phosphate D mannose -> Dolichol phosphate + H + Mannan  (endoplasmic_Reticulum)
   Genes: (PMT1 and PMT2) or PMT3 or PMT4 or PMT5 or PMT6

4. Glycolipid 1 3 alpha D mannosyltransferase Golgi apparatus, EC 2.4.1.132
   GDP D mannose + beta D Mannosyldiacetylchitobiosyldiphosphodolichol -> GDP + H + alpha D mannosyl beta D mannosyl diacylchitobiosyldiphosphodolichol  (Golgi_Apparatus)

5. Glycolipid 1 6 alpha D mannosyltransferase Golgi apparatus
   GDP D mannose + alpha D mannosyl beta D mannosyl diacylchitobiosyldiphosphodolichol -> GDP + H + alpha D mannosyl 2 beta D mannosyl diacetylchitobiosyldiphosphodolichol  (Golgi_Apparatus)

6. Glycolipid 1 2 alpha D mannosyltransferase Golgi apparatus, EC 2.4.1.131
   GDP D mannose + alpha D mannosyl 2 beta D mannosyl diacetylchitobiosyldiphosphodolichol -> GDP + H + alpha D mannosyl 3 beta D mannosyl diacetylchitodiphosphodolichol  (Golgi_Apparatus)
   Genes: KRE2 or KTR1 or KTR2 or KTR3 or KTR4 or KTR5 or KTR6 or YUR1

7. Glycolipid 1 2 alpha D mannosyltransferase Golgi apparatus, EC 2.4.1.131
   GDP D mannose + alpha D mannosyl 3 beta D mannosyl diacetylchitodiphosphodolichol -> GDP + H + alpha D Mannosyl 4 beta D mannosyl diacetylchitobiosyldiphosphodolichol  (Golgi_Apparatus)
   Genes: KRE2 or KTR1 or KTR2 or KTR3 or KTR4 or KTR5 or KTR6 or YUR1

Subsystem: Glycoprotein Metabolism